Path2Models BMID000000140371: Tetracycline biosynthesis
Organism: Nostoc punctiforme (strain ATCC 29133 / PCC 73102)
1 reaction and 4 genes.
The model assigns no subsystems; reactions are grouped by the KEGG pathway of their KEGG reaction, so a group may be only a fragment of its pathway. Arrows are two-way because the pipeline did not curate directions.

1. Acetyl-CoA:carbon-dioxide ligase (ADP-forming) (MNXR358_i), EC 6.4.1.2
   H(+) + malonyl-CoA(5-) + ADP + phosphate <-> acetyl-CoA(4-) + ATP + bicarbonate  (intracellular)
   Genes: Npun_R0439 or Npun_R1709 or Npun_R2799 or Npun_R5951
   KEGG R00742